A KEGG organism pathway
Organism: Mycobacterium tuberculosis BT1 (Prokaryotes > Bacteria > Actinomycetota > Mycobacterium)
Genes are placed on KEGG's reference pathway by orthology. The organism may not use every step.

[Reaction sequence 1]
(1) alpha-D-Galactose => alpha-D-Galactose 1-phosphate. ATP + alpha-D-Galactose <=> ADP + alpha-D-Galactose 1-phosphate (R01092, EC 2.7.1.6). Catalysed by galactokinase: HKBT1_0649.
(2) alpha-D-Galactose 1-phosphate <=> UDP-alpha-D-galactose. UDP-glucose + alpha-D-Galactose 1-phosphate <=> D-Glucose 1-phosphate + UDP-alpha-D-galactose (R00955, EC 2.7.7.12). Catalysed by UDPglucose--hexose-1-phosphate uridylyltransferase: HKBT1_0647, HKBT1_0648.

[Reaction sequence 2]
(1) UDP-glucose <=> UDP-alpha-D-galactose (R00291, EC 5.1.3.2). Catalysed by UDP-glucose 4-epimerase: galE2 (HKBT1_0523), galE1 (HKBT1_3835).
(2) UDP-alpha-D-galactose <=> UDP-alpha-D-galactofuranose (R00505, EC 5.4.99.9). Catalysed by UDP-galactopyranose mutase: glf (HKBT1_4021).

[Further reactions]
- D-Tagatose 6-phosphate <=> D-Tagatose 1,6-bisphosphate. D-Tagatose 6-phosphate + ATP <=> D-Tagatose 1,6-bisphosphate + ADP (R03236, EC 2.7.1.11). Catalysed by 6-phosphofructokinase 2: pfkB (HKBT1_2143); ATP-dependent phosphofructokinase / diphosphate-dependent phosphofructokinase: pfkA (HKBT1_3162).
- D-Tagatose 6-phosphate <=> D-Tagatose 1,6-bisphosphate. CTP + D-Tagatose 6-phosphate <=> CDP + D-Tagatose 1,6-bisphosphate (R03237, EC 2.7.1.11). Catalysed by 6-phosphofructokinase 2: pfkB.
- D-Tagatose 6-phosphate <=> D-Tagatose 1,6-bisphosphate. UTP + D-Tagatose 6-phosphate <=> UDP + D-Tagatose 1,6-bisphosphate (R03238, EC 2.7.1.11). Catalysed by 6-phosphofructokinase 2: pfkB.
- D-Tagatose 6-phosphate <=> D-Tagatose 1,6-bisphosphate. ITP + D-Tagatose 6-phosphate <=> IDP + D-Tagatose 1,6-bisphosphate (R03239, EC 2.7.1.11). Catalysed by 6-phosphofructokinase 2: pfkB.
- alpha-D-Glucose <=> alpha-D-Glucose 6-phosphate. ATP + alpha-D-Glucose <=> ADP + alpha-D-Glucose 6-phosphate (R01786, EC 2.7.1.2). Catalysed by glucokinase: HKBT1_0682.
- Sucrose => D-Glucose + D-Fructose. Sucrose + H2O <=> D-Fructose + D-Glucose (R00801, EC 3.2.1.20). Catalysed by alpha-glucosidase: aglA (HKBT1_2610).
- D-Glucose 1-phosphate <=> UDP-glucose. UTP + D-Glucose 1-phosphate <=> Diphosphate + UDP-glucose (R00289, EC 2.7.7.9). Catalysed by UTP--glucose-1-phosphate uridylyltransferase: galU (HKBT1_1043).
- D-Glucose 1-phosphate <=> alpha-D-Glucose 6-phosphate (R00959, EC 5.4.2.2). Catalysed by phosphoglucomutase: pgmA (HKBT1_3223).

Name of this pathway: Galactose metabolism - Mycobacterium tuberculosis BT1
KEGG pathway mtut00052
Class: Metabolism > Carbohydrate metabolism

[Modules complete in this genome]
- UDP-Gal biosynthesis, Gal => UDP-Gal (M00554)
- UDP-Galf biosynthesis, UDP-Glc => UDP-Galf (M01004)
